One subsystem of AGORA2 Enterococcus faecalis SF100, a genome-scale metabolic model of Enterococcus faecalis SF100, version 2.01: 155 reactions and 21 genes.

reaction | equation | compartment | EC | gene rule | PMID
14-methyl-hexa-decanoyl-ACP[acyl-carrier-protein] transferase | 14-methyl-hexa-decanoyl-ACP + Coenzyme A <=> acyl carrier protein + fa12coa,Anteiso-C17:0 CoA Anteisoheptadecanoyl-CoA | cytosol | 2.3.1.180 | UKY_RS17645 | -
2-methylbutanoyl-CoA[acyl-carrier-protein] transferase | 2-methylbutanoyl-CoA(4-) + acyl carrier protein <=> 2-methylbutanoyl-ACP,2-methylbutyryl-ACP + Coenzyme A | cytosol | 2.3.1.180 | UKY_RS17645 | -
12-methyl-tetra-decanoyl-ACP[acyl-carrier-protein] transferase | 12-methyl-tetra-decanoyl-ACP + Coenzyme A <=> acyl carrier protein + fa4coa,Anteiso-C15:0 CoA Anteisopentadecanoyl-CoA | cytosol | 2.3.1.180 | UKY_RS17645 | -
2-methylpropionyl-CoA[acyl-carrier-protein] transferase | acyl carrier protein + isobutyryl-CoA(4-) <=> 2-methylpropionyl-ACP,isobutyryl-ACP + Coenzyme A | cytosol | 2.3.1.180 | UKY_RS17645 | -
14-methyl-pentadecanoyl-ACP[acyl-carrier-protein] transferase | 14-methyl-pentadecanoyl-ACP + Coenzyme A <=> acyl carrier protein + fa6coa,Iso-C16:0 CoA Isohexadecanoyl-CoA | cytosol | 2.3.1.180 | UKY_RS17645 | -
15-methyl-hexa-decanoyl-ACP[acyl-carrier-protein] transferase | 15-methyl-hexa-decanoyl-ACP + Coenzyme A <=> acyl carrier protein + fa11coa, Iso-C17:0 CoA Isoheptadecanoyl-CoA | cytosol | 2.3.1.180 | UKY_RS17645 | -
13-methyl-tetra-decanoyl-ACP[acyl-carrier-protein] transferase | 13-methyl-tetra-decanoyl-ACP + Coenzyme A <=> acyl carrier protein + fa3coa,Iso-C15:0 CoA Isopentadecanoyl-CoA | cytosol | 2.3.1.180 | UKY_RS17645 | -
12-methyl-tridecanoyl-ACP[acyl-carrier-protein] transferase | 12-methyl-tridecanoyl-ACP + Coenzyme A <=> acyl carrier protein + fa1coa,Iso-C14:0 CoA Isotetradecanoyl-CoA | cytosol | 2.3.1.180 | UKY_RS17645 | -
3-methylbutanoyl-CoA[acyl-carrier-protein] transferase | acyl carrier protein + Isovaleryl-CoA <=> 3-methylbutanoyl-ACP,isovaleryl-ACP + Coenzyme A | cytosol | 2.3.1.180 | UKY_RS17645 | -
hexadecanoyl-ACP[acyl-carrier-protein] transferase | Coenzyme A + Palmitoyl-ACP (n-C16:0ACP) <=> acyl carrier protein + Palmitoyl-CoA (n-C16:0CoA) | cytosol | 2.3.1.180 | UKY_RS17645 | -
stearyl-ACP[acyl-carrier-protein] transferase | Coenzyme A + Octadecanoyl-ACP (n-C18:0ACP) <=> acyl carrier protein + Stearoyl-CoA (n-C18:0CoA) | cytosol | 2.3.1.180 | UKY_RS17645 | -
tetradecanoyl-ACP[acyl-carrier-protein] transferase | Coenzyme A + Myristoyl-ACP (n-C14:0ACP) <=> acyl carrier protein + Tetradecanoyl-CoA (n-C14:0CoA) | cytosol | 2.3.1.180 | UKY_RS17645 | -
myristoyl-1-acylglycerol-3-phosphate O-acyltransferase | 1-tetradecanoyl-sn-glycerol 3-phosphate + Tetradecanoyl-CoA (n-C14:0CoA) => Coenzyme A + 1,2-ditetradecanoyl-sn-glycerol 3-phosphate | cytosol | 2.3.1.51 | UKY_RS16785 | -
CDP-diacylglycerol synthetase (n-C14:0) | CTP + proton + 1,2-ditetradecanoyl-sn-glycerol 3-phosphate => CDP-1,2-ditetradecanoylglycerol + Diphosphate | cytosol | 2.7.7.41 | UKY_RS16025 | -
Phosphatidylglycerol synthase (n-C14:0) | CDP-1,2-ditetradecanoylglycerol + Glycerol 3-phosphate => CMP + proton + Phosphatidylglycerophosphate (ditetradecanoyl, n-C14:0) | cytosol | 2.7.8.5 | UKY_RS19175 | -
stearoyl-1-acylglycerol-3-phosphate O-acyltransferase | 1-octadecanoyl-sn-glycerol 3-phosphate + Stearoyl-CoA (n-C18:0CoA) => Coenzyme A + 1,2-dioctadecanoyl-sn-glycerol 3-phosphate | cytosol | 2.3.1.51 | UKY_RS16785 | -
CDP-diacylglycerol synthetase (n-C18:0) | CTP + proton + 1,2-dioctadecanoyl-sn-glycerol 3-phosphate => CDP-1,2-dioctadecanoylglycerol + Diphosphate | cytosol | 2.7.7.41 | UKY_RS16025 | -
Phosphatidylglycerol synthase (n-C18:0) | CDP-1,2-dioctadecanoylglycerol + Glycerol 3-phosphate => CMP + proton + Phosphatidylglycerophosphate (dioctadecanoyl, n-C18:0) | cytosol | 2.7.8.5 | UKY_RS19175 | -
phosphatidylglycerol phosphate phosphatase (n-C18:0) | Water + Phosphatidylglycerophosphate (dioctadecanoyl, n-C18:0) => Phosphatidylglycerol (dioctadecanoyl, n-C18:0) + hydrogenphosphate | cytosol | 3.1.3.27 | - | -
stearoyl-cardiolipin synthase | 2 Phosphatidylglycerol (dioctadecanoyl, n-C18:0) <=> cardiolipin (tetraoctadecanoyl, n-C18:0) + Glycerol | cytosol | 2.7.8.- | UKY_RS12365 or UKY_RS07580 | -
myristoyl-cardiolipin synthase | 2 Phosphatidylglycerol (ditetradecanoyl, n-C14:0) <=> cardiolipin (tetratetradecanoyl, n-C14:0) + Glycerol | cytosol | 2.7.8.- | UKY_RS12365 or UKY_RS07580 | -
palmitoyl-cardiolipin synthase | 2 Phosphatidylglycerol (dihexadecanoyl, n-C16:0) <=> cardiolipin (tetrahexadecanoyl, n-C16:0) + Glycerol | cytosol | 2.7.8.- | UKY_RS12365 or UKY_RS07580 | -
anteisopentadecanoyl-cardiolipin synthase | 2 Phosphatidylglycerol (12-methyl-tetradecanoyl, anteiso-C15) <=> cardiolipin (12-methyl-tetradecanoyl, anteiso-C15) + Glycerol | cytosol | 2.7.8.- | UKY_RS07580 or UKY_RS12365 | -
anteisoheptadecanoyl-cardiolipin synthase | 2 Phosphatidylglycerol (14-methyl-hexadecanoyl, anteiso-C17) <=> cardiolipin (14-methyl-hexadecanoyl, anteiso-C17) + Glycerol | cytosol | 2.7.8.- | UKY_RS12365 or UKY_RS07580 | -
isotetradecanoyl-cardiolipin synthase | 2 Phosphatidylglycerol (12-methyltridecanoyl, iso-C14) <=> cardiolipin (12-methyl-tridecanoyl, iso-C14) + Glycerol | cytosol | 2.7.8.- | UKY_RS07580 or UKY_RS12365 | -
isopentadecanoyl-cardiolipin synthase | 2 Phosphatidylglycerol (13-methyltetradecanoyl, iso-C15) <=> cardiolipin (13-methyl-tetradecanoyl, iso-C15) + Glycerol | cytosol | 2.7.8.- | UKY_RS07580 or UKY_RS12365 | -
isohexadecanoyl-cardiolipin synthase | 2 Phosphatidylglycerol (14-methylpentadecanoyl, iso-C16) <=> cardiolipin (14-methyl-pentadecanoyl, iso-C16) + Glycerol | cytosol | 2.7.8.- | UKY_RS07580 or UKY_RS12365 | -
isoheptadecanoyl-cardiolipin synthase | 2 Phosphatidylglycerol (15-methyl-hexadecanoyl, iso-C17) <=> cardiolipin (15-methyl-hexadecanoyl, iso-C17) + Glycerol | cytosol | 2.7.8.- | UKY_RS07580 or UKY_RS12365 | -
Glycerol dehydrogenase | Glycerol + Nicotinamide adenine dinucleotide => glycerone + proton + Nicotinamide adenine dinucleotide - reduced | cytosol | 1.1.1.6 | UKY_RS11160 or UKY_RS19150 or UKY_RS08810 | -
Glycerol Kinase | ATP + Glycerol => ADP + Glycerol 3-phosphate + proton | cytosol | 2.7.1.30 | UKY_RS13870 | -
glycerol-3-phosphate acyltransferase (C12:0) | Dodecanoyl-ACP (n-C12:0ACP) + Glycerol 3-phosphate => 1-acyl-sn-glycerol 3-phosphate(2-) + acyl carrier protein | cytosol | 2.3.1.15 | UKY_RS19015 and UKY_RS12520 | -
1-tetradecanoyl-sn-glycerol 3-phosphate O-acyltransferase (n-C12:0) | 1-acyl-sn-glycerol 3-phosphate(2-) + Dodecanoyl-ACP (n-C12:0ACP) => acyl carrier protein + 1,2-didodecanoyl-sn-glycerol 3-phosphate | cytosol | 2.3.1.51 | UKY_RS16785 | -
CDP-diacylglycerol synthetase (n-C12:0) | CTP + proton + 1,2-didodecanoyl-sn-glycerol 3-phosphate => CDP-1,2-didodecanoylglycerol + Diphosphate | cytosol | 2.7.7.41 | UKY_RS16025 | -
Phosphatidylglycerol synthase (n-C12:0) | CDP-1,2-didodecanoylglycerol + Glycerol 3-phosphate => CMP + proton + Phosphatidylglycerophosphate (didodecanoyl, n-C12:0) | cytosol | 2.7.8.5 | UKY_RS19175 | -
Lysophospholipase L1 (2-acylglycerophosphotidate, n-C12:0) | 1-acyl-sn-glycerol 3-phosphate(2-) + Water => laurate + Glycerol 3-phosphate + proton | cytosol | 3.1.1.5 | UKY_RS05480 | -
glycerol-3-phosphate acyltransferase (C14:0) | Glycerol 3-phosphate + Myristoyl-ACP (n-C14:0ACP) => 1-tetradecanoyl-sn-glycerol 3-phosphate + acyl carrier protein | cytosol | 2.3.1.15 | UKY_RS19015 and UKY_RS12520 | -
1-tetradecanoyl-sn-glycerol 3-phosphate O-acyltransferase (n-C14:0) | 1-tetradecanoyl-sn-glycerol 3-phosphate + Myristoyl-ACP (n-C14:0ACP) => acyl carrier protein + 1,2-ditetradecanoyl-sn-glycerol 3-phosphate | cytosol | 2.3.1.51 | UKY_RS16785 | -
Lysophospholipase L1 (2-acylglycerophosphotidate, n-C14:0) | 1-tetradecanoyl-sn-glycerol 3-phosphate + Water => Glycerol 3-phosphate + proton + tetradecanoate (n-C14:0) | cytosol | 3.1.1.5 | UKY_RS05480 | -
glycerol-3-phosphate acyltransferase (C14:1) | Glycerol 3-phosphate + cis-tetradec-7-enoyl-[acyl-carrier protein] (n-C14:1) => 1-tetradec-7-enoyl-sn-glycerol 3-phosphate + acyl carrier protein | cytosol | 2.3.1.15 | UKY_RS12520 and UKY_RS19015 | -
1-tetradec-7-enoyl-sn-glycerol 3-phosphate O-acyltransferase (n-C14:1) | 1-tetradec-7-enoyl-sn-glycerol 3-phosphate + cis-tetradec-7-enoyl-[acyl-carrier protein] (n-C14:1) => acyl carrier protein + 1,2-ditetradec-7-enoyl-sn-glycerol 3-phosphate | cytosol | 2.3.1.51 | UKY_RS16785 | -
CDP-diacylglycerol synthetase (n-C14:1) | CTP + proton + 1,2-ditetradec-7-enoyl-sn-glycerol 3-phosphate => CDP-1,2-ditetradec-7-enoylglycerol + Diphosphate | cytosol | 2.7.7.41 | UKY_RS16025 | -
Phosphatidylglycerol synthase (n-C14:1) | CDP-1,2-ditetradec-7-enoylglycerol + Glycerol 3-phosphate => CMP + proton + Phosphatidylglycerophosphate (ditetradec-7-enoyl, n-C14:1) | cytosol | 2.7.8.5 | UKY_RS19175 | -
Lysophospholipase L1 (2-acylglycerophosphotidate, n-C14:1) | 1-tetradec-7-enoyl-sn-glycerol 3-phosphate + Water => Glycerol 3-phosphate + proton + tetradecenoate (n-C14:1) | cytosol | 3.1.1.5 | UKY_RS05480 | -
glycerol-3-phosphate acyltransferase (C16:0) | Glycerol 3-phosphate + Palmitoyl-ACP (n-C16:0ACP) => 1-hexadecanoyl-sn-glycerol 3-phosphate + acyl carrier protein | cytosol | 2.3.1.15 | UKY_RS19015 and UKY_RS12520 | -
palmitoyl-1-acylglycerol-3-phosphate O-acyltransferase | 1-hexadecanoyl-sn-glycerol 3-phosphate + Palmitoyl-CoA (n-C16:0CoA) => Coenzyme A + 1,2-dihexadecanoyl-sn-glycerol 3-phosphate | cytosol | 2.3.1.51 | UKY_RS16785 | -
CDP-diacylglycerol synthetase (n-C16:0) | CTP + proton + 1,2-dihexadecanoyl-sn-glycerol 3-phosphate => CDP-1,2-dihexadecanoylglycerol + Diphosphate | cytosol | 2.7.7.41 | UKY_RS16025 | -
Phosphatidylglycerol synthase (n-C16:0) | CDP-1,2-dihexadecanoylglycerol + Glycerol 3-phosphate => CMP + proton + Phosphatidylglycerophosphate (dihexadecanoyl, n-C16:0) | cytosol | 2.7.8.5 | UKY_RS19175 | -
1-hexadecanoyl-sn-glycerol 3-phosphate O-acyltransferase (n-C16:0) | 1-hexadecanoyl-sn-glycerol 3-phosphate + Palmitoyl-ACP (n-C16:0ACP) => acyl carrier protein + 1,2-dihexadecanoyl-sn-glycerol 3-phosphate | cytosol | 2.3.1.51 | UKY_RS16785 | -
Lysophospholipase L1 (2-acylglycerophosphotidate, n-C16:0) | 1-hexadecanoyl-sn-glycerol 3-phosphate + Water => Glycerol 3-phosphate + proton + Hexadecanoate (n-C16:0) | cytosol | 3.1.1.5 | UKY_RS05480 | -
glycerol-3-phosphate acyltransferase (C16:1) | Glycerol 3-phosphate + cis-hexadec-9-enoyl-[acyl-carrier protein] (n-C16:1) => 1-hexadec-9-enoyl-sn-glycerol 3-phosphate + acyl carrier protein | cytosol | 2.3.1.15 | UKY_RS19015 and UKY_RS12520 | -
1-hexadec-7-enoyl-sn-glycerol 3-phosphate O-acyltransferase (n-C16:1) | 1-hexadec-9-enoyl-sn-glycerol 3-phosphate + cis-hexadec-9-enoyl-[acyl-carrier protein] (n-C16:1) => acyl carrier protein + 1,2-dihexadec-9-enoyl-sn-glycerol 3-phosphate | cytosol | 2.3.1.51 | UKY_RS16785 | -
CDP-diacylglycerol synthetase (n-C16:1) | CTP + proton + 1,2-dihexadec-9-enoyl-sn-glycerol 3-phosphate => CDP-1,2-dihexadec-9-enoylglycerol + Diphosphate | cytosol | 2.7.7.41 | UKY_RS16025 | -
Phosphatidylglycerol synthase (n-C16:1) | CDP-1,2-dihexadec-9-enoylglycerol + Glycerol 3-phosphate => CMP + proton + Phosphatidylglycerophosphate (dihexadec-9-enoyl, n-C16:1) | cytosol | 2.7.8.5 | UKY_RS19175 | -
Lysophospholipase L1 (2-acylglycerophosphotidate, n-C16:1) | 1-hexadec-9-enoyl-sn-glycerol 3-phosphate + Water => Glycerol 3-phosphate + proton + Hexadecenoate (n-C16:1) | cytosol | 3.1.1.5 | UKY_RS05480 | -
glycerol-3-phosphate acyltransferase (C18:0) | Glycerol 3-phosphate + Octadecanoyl-ACP (n-C18:0ACP) => 1-octadecanoyl-sn-glycerol 3-phosphate + acyl carrier protein | cytosol | 2.3.1.15 | UKY_RS19015 and UKY_RS12520 | -
1-octadecanoyl-sn-glycerol 3-phosphate O-acyltransferase (n-C18:0) | 1-octadecanoyl-sn-glycerol 3-phosphate + Octadecanoyl-ACP (n-C18:0ACP) => acyl carrier protein + 1,2-dioctadecanoyl-sn-glycerol 3-phosphate | cytosol | 2.3.1.51 | UKY_RS16785 | -
Phosphatidate phosphatase (n-C18:0) | Water + 1,2-dioctadecanoyl-sn-glycerol 3-phosphate => 1,2-Diacyl-sn-glycerol (dioctadecanoyl, n-C18:0) + hydrogenphosphate | cytosol | 3.1.3.4 | - | -
diacylglycerol kinase (n-C18:0) | 1,2-Diacyl-sn-glycerol (dioctadecanoyl, n-C18:0) + ATP => ADP + proton + 1,2-dioctadecanoyl-sn-glycerol 3-phosphate | cytosol | 2.7.1.107 | UKY_RS15625 | -
Lysophospholipase L1 (2-acylglycerophosphotidate, n-C18:0) | 1-octadecanoyl-sn-glycerol 3-phosphate + Water => Glycerol 3-phosphate + proton + octadecanoate (n-C18:0) | cytosol | 3.1.1.5 | UKY_RS05480 | -
glycerol-3-phosphate acyltransferase (C18:1) | Glycerol 3-phosphate + cis-octadec-11-enoyl-[acyl-carrier protein] (n-C18:1) => 1-octadec-11-enoyl-sn-glycerol 3-phosphate + acyl carrier protein | cytosol | 2.3.1.15 | UKY_RS19015 and UKY_RS12520 | -
1-octadec-7-enoyl-sn-glycerol 3-phosphate O-acyltransferase (n-C18:1) | 1-octadec-11-enoyl-sn-glycerol 3-phosphate + cis-octadec-11-enoyl-[acyl-carrier protein] (n-C18:1) => acyl carrier protein + 1,2-dioctadec-11-enoyl-sn-glycerol 3-phosphate | cytosol | 2.3.1.51 | UKY_RS16785 | -
CDP-diacylglycerol synthetase (n-C18:1) | CTP + proton + 1,2-dioctadec-11-enoyl-sn-glycerol 3-phosphate => CDP-1,2-dioctadec-11-enoylglycerol + Diphosphate | cytosol | 2.7.7.41 | UKY_RS16025 | -
Phosphatidylglycerol synthase (n-C18:1) | CDP-1,2-dioctadec-11-enoylglycerol + Glycerol 3-phosphate => CMP + proton + Phosphatidylglycerophosphate (dioctadec-11-enoyl, n-C18:1) | cytosol | 2.7.8.5 | UKY_RS19175 | -
Lysophospholipase L1 (2-acylglycerophosphotidate, n-C18:1) | 1-octadec-11-enoyl-sn-glycerol 3-phosphate + Water => Glycerol 3-phosphate + proton + octadecenoate (n-C18:1) | cytosol | 3.1.1.5 | UKY_RS05480 | -
anteisopentadecanoyl-glycerol-3-phosphate O-acyltransferase | fa4coa,Anteiso-C15:0 CoA Anteisopentadecanoyl-CoA + Glycerol 3-phosphate + proton => 1-anteisopentadecanoyl-sn-glycerol 3-phosphate (12-methyl-tetradecanoyl, anteiso-C15) + Coenzyme A | cytosol | 2.3.1.15 | UKY_RS12520 and UKY_RS19015 | -
anteisopentadecanoyl-1-acylglycerol-3-phosphate O-acyltransferase | 1-anteisopentadecanoyl-sn-glycerol 3-phosphate (12-methyl-tetradecanoyl, anteiso-C15) + fa4coa,Anteiso-C15:0 CoA Anteisopentadecanoyl-CoA => Coenzyme A + proton + 1,2-dianteisopentadecanoyl-sn-glycerol 3-phosphate (12-methyl-tetradecanoyl, anteiso-C15) | cytosol | 2.3.1.51 | UKY_RS16785 | -
anteisopentadecanoyl-phosphatidate cytidylyltransferase | CTP + proton + 1,2-dianteisopentadecanoyl-sn-glycerol 3-phosphate (12-methyl-tetradecanoyl, anteiso-C15) => CDP-1,2-dianteisopentadecanoylglycerol (12-methyl-tetradecanoyl, anteiso-C15) + Diphosphate | cytosol | 2.7.7.41 | UKY_RS16025 | -
anteisopentadecanoyl-CDPdiacylglycerolsn-glycerol-3-phosphate 3-phosphatidyltransferase | CDP-1,2-dianteisopentadecanoylglycerol (12-methyl-tetradecanoyl, anteiso-C15) + Glycerol 3-phosphate => CMP + proton + Phosphatidylglycerophosphate (12-methyl-tetradecanoyl, anteiso-C15) | cytosol | 2.7.8.5 | UKY_RS19175 | -
anteisoheptadecanoyl-glycerol-3-phosphate O-acyltransferase | fa12coa,Anteiso-C17:0 CoA Anteisoheptadecanoyl-CoA + Glycerol 3-phosphate => 1-anteisoheptadecanoyl-sn-glycerol 3-phosphate (14-methyl-hexadecanoyl, anteiso-C17) + Coenzyme A | cytosol | 2.3.1.15 | UKY_RS19015 and UKY_RS12520 | -
anteisoheptadecanoyl-1-acylglycerol-3-phosphate O-acyltransferase | 1-anteisoheptadecanoyl-sn-glycerol 3-phosphate (14-methyl-hexadecanoyl, anteiso-C17) + fa12coa,Anteiso-C17:0 CoA Anteisoheptadecanoyl-CoA => Coenzyme A + 1,2-dianteisoheptadecanoyl-sn-glycerol 3-phosphate (14-methyl-hexadecanoyl, anteiso-C17) | cytosol | 2.3.1.51 | UKY_RS16785 | -
anteisoheptadecanoyl-phosphatidate cytidylyltransferase | CTP + proton + 1,2-dianteisoheptadecanoyl-sn-glycerol 3-phosphate (14-methyl-hexadecanoyl, anteiso-C17) => CDP-1,2-dianteisoheptadecanoylglycerol (14-methyl-hexadecanoyl, anteiso-C17) + Diphosphate | cytosol | 2.7.7.41 | UKY_RS16025 | -
anteisoheptadecanoyl-CDPdiacylglycerolsn-glycerol-3-phosphate 3-phosphatidyltransferase | CDP-1,2-dianteisoheptadecanoylglycerol (14-methyl-hexadecanoyl, anteiso-C17) + Glycerol 3-phosphate => CMP + proton + Phosphatidylglycerophosphate (14-methyl-hexadecanoyl, anteiso-C17) | cytosol | 2.7.8.5 | UKY_RS19175 | -
anteisoheptadecanoyl-Phosphatidylglycerophosphate phosphohydrolase | Water + Phosphatidylglycerophosphate (14-methyl-hexadecanoyl, anteiso-C17) => Phosphatidylglycerol (14-methyl-hexadecanoyl, anteiso-C17) + hydrogenphosphate | cytosol | 3.1.3.27 | - | -
anteisoheptadecanoyl-CDPdiacylglycerol-serine O-phosphatidyltransferase | CDP-1,2-dianteisoheptadecanoylglycerol (14-methyl-hexadecanoyl, anteiso-C17) + L-serine => CMP + proton + Phosphatidylserine (14-methyl-hexadecanoyl, anteiso-C17) | cytosol | 2.7.8.8 | - | -
anteisoheptadecanoyl-phosphatidylserine decarboxylase | proton + Phosphatidylserine (14-methyl-hexadecanoyl, anteiso-C17) => Carbon dioxide + Phosphatidylethanolamine (14-methyl-hexadecanoyl, anteiso-C17) | cytosol | 4.1.1.65 | - | -
anteisoheptadecanoyl-phosphatidic acid phosphatase | Water + 1,2-dianteisoheptadecanoyl-sn-glycerol 3-phosphate (14-methyl-hexadecanoyl, anteiso-C17) => 1,2-Dianteisoheptadecanoyl-sn-glycerol + hydrogenphosphate | cytosol | 3.1.3.4 | - | -
anteisoheptadecanoyl-UDP-glucosyltransferase (monoglucosyl) | 1,2-Dianteisoheptadecanoyl-sn-glycerol + UDPglucose <=> proton + Monoglucosyl-1,2 dianteisoheptadecanoylglycerol + UDP | cytosol | - | - | -
anteisoheptadecanoyl-UDP-glucosyltransferase (diglucosyl) | Monoglucosyl-1,2 dianteisoheptadecanoylglycerol + UDPglucose <=> Diglucosyl-1,2 dianteisoheptadecanoylglycerol + proton + UDP | cytosol | - | - | -
anteisoheptadecanoyl-Diacylglycerol kinase | 1,2-Dianteisoheptadecanoyl-sn-glycerol + ATP => ADP + proton + 1,2-dianteisoheptadecanoyl-sn-glycerol 3-phosphate (14-methyl-hexadecanoyl, anteiso-C17) | cytosol | 2.7.1.107 | UKY_RS15625 | -
isotetradecanoyl-glycerol-3-phosphate O-acyltransferase | Glycerol 3-phosphate + proton + fa1coa,Iso-C14:0 CoA Isotetradecanoyl-CoA => 1-isotetradecanoyl-sn-glycerol 3-phosphate (12-methyl-tridecanoyl, iso-C14) + Coenzyme A | cytosol | 2.3.1.15 | UKY_RS12520 and UKY_RS19015 | -
isotetradecanoyl-1-acylglycerol-3-phosphate O-acyltransferase | 1-isotetradecanoyl-sn-glycerol 3-phosphate (12-methyl-tridecanoyl, iso-C14) + fa1coa,Iso-C14:0 CoA Isotetradecanoyl-CoA => Coenzyme A + proton + 1,2-diisotetradecanoyl-sn-glycerol 3-phosphate (12-methyl-tridecanoyl, iso-C14) | cytosol | 2.3.1.51 | UKY_RS16785 | -
isotetradecanoyl-phosphatidate cytidylyltransferase | CTP + proton + 1,2-diisotetradecanoyl-sn-glycerol 3-phosphate (12-methyl-tridecanoyl, iso-C14) => CDP-1,2-diisotetradecanoylglycerol (12-methyl-tridecanoyl, iso-C14) + Diphosphate | cytosol | 2.7.7.41 | UKY_RS16025 | -
isotetradecanoyl-CDPdiacylglycerolsn-glycerol-3-phosphate 3-phosphatidyltransferase | CDP-1,2-diisotetradecanoylglycerol (12-methyl-tridecanoyl, iso-C14) + Glycerol 3-phosphate => CMP + proton + Phosphatidylglycerophosphate (12-methyltridecanoyl, iso-C14) | cytosol | 2.7.8.5 | UKY_RS19175 | -
isopentadecanoyl-glycerol-3-phosphate O-acyltransferase | Glycerol 3-phosphate + proton + fa3coa,Iso-C15:0 CoA Isopentadecanoyl-CoA => 1-isopentadecanoyl-sn-glycerol 3-phosphate (13-methyl-tetradecanoyl, iso-C15) + Coenzyme A | cytosol | 2.3.1.15 | UKY_RS12520 and UKY_RS19015 | -
isopentadecanoyl-1-acylglycerol-3-phosphate O-acyltransferase | 1-isopentadecanoyl-sn-glycerol 3-phosphate (13-methyl-tetradecanoyl, iso-C15) + fa3coa,Iso-C15:0 CoA Isopentadecanoyl-CoA => Coenzyme A + proton + 1,2-diisopentadecanoyl-sn-glycerol 3-phosphate (13-methyl-tetradecanoyl, iso-C15) | cytosol | 2.3.1.51 | UKY_RS16785 | -
isopentadecanoyl-phosphatidate cytidylyltransferase | CTP + proton + 1,2-diisopentadecanoyl-sn-glycerol 3-phosphate (13-methyl-tetradecanoyl, iso-C15) => CDP-1,2-diisopentadecanoylglycerol (13-methyl-tetradecanoyl, iso-C15) + Diphosphate | cytosol | 2.7.7.41 | UKY_RS16025 | -
isopentadecanoyl-CDPdiacylglycerolsn-glycerol-3-phosphate 3-phosphatidyltransferase | CDP-1,2-diisopentadecanoylglycerol (13-methyl-tetradecanoyl, iso-C15) + Glycerol 3-phosphate => CMP + proton + Phosphatidylglycerophosphate (13-methyltetradecanoyl, iso-C15) | cytosol | 2.7.8.5 | UKY_RS19175 | -
isohexadecanoyl-glycerol-3-phosphate O-acyltransferase | Glycerol 3-phosphate + proton + fa6coa,Iso-C16:0 CoA Isohexadecanoyl-CoA => 1-isohexadecanoyl-sn-glycerol 3-phosphate (14-methyl-pentadecanoyl, iso-C16) + Coenzyme A | cytosol | 2.3.1.15 | UKY_RS19015 and UKY_RS12520 | -
isohexadecanoyl-1-acylglycerol-3-phosphate O-acyltransferase | 1-isohexadecanoyl-sn-glycerol 3-phosphate (14-methyl-pentadecanoyl, iso-C16) + fa6coa,Iso-C16:0 CoA Isohexadecanoyl-CoA => Coenzyme A + proton + 1,2-diisohexadecanoyl-sn-glycerol 3-phosphate (14-methyl-pentadecanoyl, iso-C16) | cytosol | 2.3.1.51 | UKY_RS16785 | -
isohexadecanoyl-phosphatidate cytidylyltransferase | CTP + proton + 1,2-diisohexadecanoyl-sn-glycerol 3-phosphate (14-methyl-pentadecanoyl, iso-C16) => CDP-1,2-diisohexadecanoylglycerol (14-methyl-pentadecanoyl, iso-C16) + Diphosphate | cytosol | 2.7.7.41 | UKY_RS16025 | -
isohexadecanoyl-CDPdiacylglycerolsn-glycerol-3-phosphate 3-phosphatidyltransferase | CDP-1,2-diisohexadecanoylglycerol (14-methyl-pentadecanoyl, iso-C16) + Glycerol 3-phosphate => CMP + proton + Phosphatidylglycerophosphate (14-methylpentadecanoyl, iso-C16) | cytosol | 2.7.8.5 | UKY_RS19175 | -
isoheptadecanoyl-glycerol-3-phosphate O-acyltransferase | Glycerol 3-phosphate + fa11coa, Iso-C17:0 CoA Isoheptadecanoyl-CoA => 1-isoheptadecanoyl-sn-glycerol 3-phosphate (15-methyl-hexadecanoyl, iso-C17) + Coenzyme A | cytosol | 2.3.1.15 | UKY_RS12520 and UKY_RS19015 | -
isoheptadecanoyl-1-acylglycerol-3-phosphate O-acyltransferase | 1-isoheptadecanoyl-sn-glycerol 3-phosphate (15-methyl-hexadecanoyl, iso-C17) + fa11coa, Iso-C17:0 CoA Isoheptadecanoyl-CoA => Coenzyme A + 1,2-diisoheptadecanoyl-sn-glycerol 3-phosphate (15-methyl-hexadecanoyl, iso-C17) | cytosol | 2.3.1.51 | UKY_RS16785 | -
isoheptadecanoyl-phosphatidate cytidylyltransferase | CTP + proton + 1,2-diisoheptadecanoyl-sn-glycerol 3-phosphate (15-methyl-hexadecanoyl, iso-C17) => CDP-1,2-diisoheptadecanoylglycerol (15-methyl-hexadecanoyl, iso-C17) + Diphosphate | cytosol | 2.7.7.41 | UKY_RS16025 | -
isoheptadecanoyl-CDPdiacylglycerolsn-glycerol-3-phosphate 3-phosphatidyltransferase | CDP-1,2-diisoheptadecanoylglycerol (15-methyl-hexadecanoyl, iso-C17) + Glycerol 3-phosphate => CMP + proton + Phosphatidylglycerophosphate (15-methyl-hexadecanoyl, iso-C17) | cytosol | 2.7.8.5 | UKY_RS19175 | -
isoheptadecanoyl-Phosphatidylglycerophosphate phosphohydrolase | Water + Phosphatidylglycerophosphate (15-methyl-hexadecanoyl, iso-C17) => Phosphatidylglycerol (15-methyl-hexadecanoyl, iso-C17) + hydrogenphosphate | cytosol | 3.1.3.27 | - | -
isoheptadecanoyl-CDPdiacylglycerol-serine O-phosphatidyltransferase | CDP-1,2-diisoheptadecanoylglycerol (15-methyl-hexadecanoyl, iso-C17) + L-serine => CMP + proton + Phosphatidylserine (15-methyl-hexadecanoyl, iso-C17) | cytosol | 2.7.8.8 | - | -
isoheptadecanoyl-phosphatidylserine decarboxylase | proton + Phosphatidylserine (15-methyl-hexadecanoyl, iso-C17) => Carbon dioxide + Phosphatidylethanolamine (15-methyl-hexadecanoyl, iso-C17) | cytosol | 4.1.1.65 | - | -
isoheptadecanoyl-phosphatidic acid phosphatase | Water + 1,2-diisoheptadecanoyl-sn-glycerol 3-phosphate (15-methyl-hexadecanoyl, iso-C17) => 1,2-Diisoheptadecanoyl-sn-glycerol + hydrogenphosphate | cytosol | 3.1.3.4 | - | -
isoheptadecanoyl-Diacylglycerol kinase | 1,2-Diisoheptadecanoyl-sn-glycerol + ATP => ADP + proton + 1,2-diisoheptadecanoyl-sn-glycerol 3-phosphate (15-methyl-hexadecanoyl, iso-C17) | cytosol | 2.7.1.107 | UKY_RS15625 | -
glycerol-3-phosphate cytidylyltransferase | CTP + Glycerol 3-phosphate + proton => CDPglycerol + Diphosphate | cytosol | 2.7.7.39 | UKY_RS10265 | -
Glycerol-3-Phosphate Dehydrogenase (NAD) | Glycerol 3-phosphate + Nicotinamide adenine dinucleotide <=> Dihydroxyacetone phosphate + proton + Nicotinamide adenine dinucleotide - reduced | cytosol | 1.1.1.94 | UKY_RS13020 | -
Alkaline Phosphatase | Dihydroxyacetone phosphate + Water => glycerone + hydrogenphosphate | cytosol | 3.1.3.1 | UKY_RS18355 | -
glycerol-3-phosphate dehydrogenase (NADP) | Glycerol 3-phosphate + Nicotinamide adenine dinucleotide phosphate => Dihydroxyacetone phosphate + proton + Nicotinamide adenine dinucleotide phosphate - reduced | cytosol | 1.1.1.94 | UKY_RS13020 | -
glycerol 3 phosphate oxidase | Glycerol 3-phosphate + O2 => Dihydroxyacetone phosphate + Hydrogen peroxide | cytosol | 1.1.3.21 | UKY_RS13865 | -
Phosphatidylserine syntase (n-C18:0) | CDP-1,2-dioctadecanoylglycerol + L-serine => CMP + proton + phosphatidylserine (dioctadecanoyl, n-C18:0) | cytosol | 2.7.8.8 | - | -
Phosphatidylserine decarboxylase (n-C18:0) | proton + phosphatidylserine (dioctadecanoyl, n-C18:0) => Carbon dioxide + phosphatidylethanolamine (dioctadecanoyl, n-C18:0) | cytosol | 4.1.1.65 | - | -
diacylglycerol kinase (n-C12:0) | 1,2-Diacyl-sn-glycerol (didodecanoyl, n-C12:0) + ATP => ADP + proton + 1,2-didodecanoyl-sn-glycerol 3-phosphate | cytosol | 2.7.1.107 | UKY_RS15625 | -
diacylglycerol kinase (n-C14:0) | 1,2-Diacyl-sn-glycerol (ditetradecanoyl, n-C14:0) + ATP => ADP + proton + 1,2-ditetradecanoyl-sn-glycerol 3-phosphate | cytosol | 2.7.1.107 | UKY_RS15625 | -
diacylglycerol kinase (n-C14:1) | 1,2-Diacyl-sn-glycerol (ditetradec-7-enoyl, n-C14:1) + ATP => ADP + proton + 1,2-ditetradec-7-enoyl-sn-glycerol 3-phosphate | cytosol | 2.7.1.107 | UKY_RS15625 | -
diacylglycerol kinase (n-C16:0) | 1,2-Diacyl-sn-glycerol (dihexadecanoyl, n-C16:0) + ATP => ADP + proton + 1,2-dihexadecanoyl-sn-glycerol 3-phosphate | cytosol | 2.7.1.107 | UKY_RS15625 | -
diacylglycerol kinase (n-C16:1) | 1,2-Diacyl-sn-glycerol (dihexadec-9-enoyl, n-C16:1) + ATP => ADP + proton + 1,2-dihexadec-9-enoyl-sn-glycerol 3-phosphate | cytosol | 2.7.1.107 | UKY_RS15625 | -
diacylglycerol kinase (n-C18:1) | 1,2-Diacyl-sn-glycerol (dioctadec-11-enoyl, n-C18:1) + ATP => ADP + proton + 1,2-dioctadec-11-enoyl-sn-glycerol 3-phosphate | cytosol | 2.7.1.107 | UKY_RS15625 | -
Glycerophosphodiester Phosphodiesterase (Glycerophosphocholine) | sn-Glycero-3-phosphocholine + Water => Choline + Glycerol 3-phosphate + proton | cytosol | 3.1.4.2, 3.1.4.46 | UKY_RS14705 or UKY_RS08285 or UKY_RS13755 | -
anteisopentadecanoyl-Diacylglycerol kinase | 1,2-Dianteisopentadecanoyl-sn-glycerol + ATP => ADP + proton + 1,2-dianteisopentadecanoyl-sn-glycerol 3-phosphate (12-methyl-tetradecanoyl, anteiso-C15) | cytosol | 2.7.1.107 | UKY_RS15625 | -
isohexadecanoyl-Diacylglycerol kinase | 1,2-Diisohexadecanoyl-sn-glycerol + ATP => ADP + proton + 1,2-diisohexadecanoyl-sn-glycerol 3-phosphate (14-methyl-pentadecanoyl, iso-C16) | cytosol | 2.7.1.107 | UKY_RS15625 | -
isopentadecanoyl-Diacylglycerol kinase | 1,2-Diisopentadecanoyl-sn-glycerol + ATP => ADP + proton + 1,2-diisopentadecanoyl-sn-glycerol 3-phosphate (13-methyl-tetradecanoyl, iso-C15) | cytosol | 2.7.1.107 | UKY_RS15625 | -
isotetradecanoyl-Diacylglycerol kinase | 1,2-Diisotetradecanoyl-sn-glycerol + ATP => ADP + proton + 1,2-diisotetradecanoyl-sn-glycerol 3-phosphate (12-methyl-tridecanoyl, iso-C14) | cytosol | 2.7.1.107 | UKY_RS15625 | -
Lysophospholipase L1 (2-acylglycerophosphoethanolamine, n-C12:0) | 1-Acyl-sn-glycero-3-phosphoethanolamine (n-C12:0) + Water => laurate + sn-Glycero-3-phosphoethanolamine + proton | cytosol | 3.1.1.5 | UKY_RS05480 | -
Glycerophosphodiester phosphodiesterase (Glycerophosphoethanolamine) | sn-Glycero-3-phosphoethanolamine + Water => Ethanolamine + Glycerol 3-phosphate + proton | cytosol | 3.1.4.46 | UKY_RS14705 or UKY_RS08285 or UKY_RS13755 | -
Lysophospholipase L1 (2-acylglycerophosphoethanolamine, n-C14:0) | 1-Acyl-sn-glycero-3-phosphoethanolamine (n-C14:0) + Water => sn-Glycero-3-phosphoethanolamine + proton + tetradecanoate (n-C14:0) | cytosol | 3.1.1.5 | UKY_RS05480 | -
Lysophospholipase L1 (2-acylglycerophosphoethanolamine, n-C14:1) | 1-Acyl-sn-glycero-3-phosphoethanolamine (n-C14:1) + Water => sn-Glycero-3-phosphoethanolamine + proton + tetradecenoate (n-C14:1) | cytosol | 3.1.1.5 | UKY_RS05480 | -
Lysophospholipase L1 (2-acylglycerophosphoethanolamine, n-C16:0) | 1-Acyl-sn-glycero-3-phosphoethanolamine (n-C16:0) + Water => sn-Glycero-3-phosphoethanolamine + proton + Hexadecanoate (n-C16:0) | cytosol | 3.1.1.5 | UKY_RS05480 | -
Lysophospholipase L1 (2-acylglycerophosphoethanolamine, n-C16:1) | 1-Acyl-sn-glycero-3-phosphoethanolamine (n-C16:1) + Water => sn-Glycero-3-phosphoethanolamine + proton + Hexadecenoate (n-C16:1) | cytosol | 3.1.1.5 | UKY_RS05480 | -
Lysophospholipase L1 (2-acylglycerophosphoethanolamine, n-C18:0) | 1-Acyl-sn-glycero-3-phosphoethanolamine (n-C18:0) + Water => sn-Glycero-3-phosphoethanolamine + proton + octadecanoate (n-C18:0) | cytosol | 3.1.1.5 | UKY_RS05480 | -
Lysophospholipase L1 (2-acylglycerophosphoethanolamine, n-C18:1) | 1-Acyl-sn-glycero-3-phosphoethanolamine (n-C18:1) + Water => sn-Glycero-3-phosphoethanolamine + proton + octadecenoate (n-C18:1) | cytosol | 3.1.1.5 | UKY_RS05480 | -
Lysophospholipase L1 (2-acylglycerophosphoglycerol, n-C12:0) | 1-Acyl-sn-glycero-3-phosphoglycerol (n-C12:0) + Water => laurate + Glycerophosphoglycerol + proton | cytosol | 3.1.1.5 | UKY_RS05480 | -
Glycerophosphodiester phosphodiesterase (Glycerophosphoglycerol) | Glycerophosphoglycerol + Water => Glycerol 3-phosphate + Glycerol + proton | cytosol | 3.1.4.46 | UKY_RS13755 or UKY_RS14705 or UKY_RS08285 | -
Lysophospholipase L1 (2-acylglycerophosphoglycerol, n-C14:0) | 1-Acyl-sn-glycero-3-phosphoglycerol (n-C14:0) + Water => Glycerophosphoglycerol + proton + tetradecanoate (n-C14:0) | cytosol | 3.1.1.5 | UKY_RS05480 | -
Lysophospholipase L1 (2-acylglycerophosphoglycerol, n-C14:1) | 1-Acyl-sn-glycero-3-phosphoglycerol (n-C14:1) + Water => Glycerophosphoglycerol + proton + tetradecenoate (n-C14:1) | cytosol | 3.1.1.5 | UKY_RS05480 | -
Lysophospholipase L1 (2-acylglycerophosphoglycerol, n-C16:0) | 1-Acyl-sn-glycero-3-phosphoglycerol (n-C16:0) + Water => Glycerophosphoglycerol + proton + Hexadecanoate (n-C16:0) | cytosol | 3.1.1.5 | UKY_RS05480 | -
Lysophospholipase L1 (2-acylglycerophosphoglycerol, n-C16:1) | 1-Acyl-sn-glycero-3-phosphoglycerol (n-C16:1) + Water => Glycerophosphoglycerol + proton + Hexadecenoate (n-C16:1) | cytosol | 3.1.1.5 | UKY_RS05480 | -
Lysophospholipase L1 (2-acylglycerophosphoglycerol, n-C18:0) | 1-Acyl-sn-glycero-3-phosphoglycerol (n-C18:0) + Water => Glycerophosphoglycerol + proton + octadecanoate (n-C18:0) | cytosol | 3.1.1.5 | UKY_RS05480 | -
Lysophospholipase L1 (2-acylglycerophosphoglycerol, n-C18:1) | 1-Acyl-sn-glycero-3-phosphoglycerol (n-C18:1) + Water => Glycerophosphoglycerol + proton + octadecenoate (n-C18:1) | cytosol | 3.1.1.5 | UKY_RS05480 | -
Lysophospholipase L2 (2-acylglycerophosphotidate, n-C12:0) | 2-dodecanoyl-sn-glycerol 3-phosphate + Water => laurate + Glycerol 3-phosphate + 2 proton | cytosol | 3.1.1.5 | UKY_RS05480 | -
Lysophospholipase L2 (2-acylglycerophosphotidate, n-C14:0) | 2-tetradecanoyl-sn-glycerol 3-phosphate + Water => Glycerol 3-phosphate + 2 proton + tetradecanoate (n-C14:0) | cytosol | 3.1.1.5 | UKY_RS05480 | -
Lysophospholipase L2 (2-acylglycerophosphotidate, n-C14:1) | 2-tetradec-7-enoyl-sn-glycerol 3-phosphate + Water => Glycerol 3-phosphate + 2 proton + tetradecenoate (n-C14:1) | cytosol | 3.1.1.5 | UKY_RS05480 | -
Lysophospholipase L2 (2-acylglycerophosphotidate, n-C16:0) | 2-hexadecanoyl-sn-glycerol 3-phosphate + Water => Glycerol 3-phosphate + 2 proton + Hexadecanoate (n-C16:0) | cytosol | 3.1.1.5 | UKY_RS05480 | -
Lysophospholipase L2 (2-acylglycerophosphotidate, n-C16:1) | 2-hexadec-9-enoyl-sn-glycerol 3-phosphate + Water => Glycerol 3-phosphate + 2 proton + Hexadecenoate (n-C16:1) | cytosol | 3.1.1.5 | UKY_RS05480 | -
Lysophospholipase L2 (2-acylglycerophosphotidate, n-C18:0) | 2-octadecanoyl-sn-glycerol 3-phosphate + Water => Glycerol 3-phosphate + 2 proton + octadecanoate (n-C18:0) | cytosol | 3.1.1.5 | UKY_RS05480 | -
Lysophospholipase L2 (2-acylglycerophosphotidate, n-C18:1) | 2-octadec-11-enoyl-sn-glycerol 3-phosphate + Water => Glycerol 3-phosphate + 2 proton + octadecenoate (n-C18:1) | cytosol | 3.1.1.5 | UKY_RS05480 | -
Lysophospholipase L2 (2-acylglycerophosphoethanolamine, n-C12:0) | 2-Acyl-sn-glycero-3-phosphoethanolamine (n-C12:0) + Water => laurate + sn-Glycero-3-phosphoethanolamine + proton | cytosol | 3.1.1.5 | UKY_RS05480 | -
Lysophospholipase L2 (2-acylglycerophosphoethanolamine, n-C14:0) | 2-Acyl-sn-glycero-3-phosphoethanolamine (n-C14:0) + Water => sn-Glycero-3-phosphoethanolamine + proton + tetradecanoate (n-C14:0) | cytosol | 3.1.1.5 | UKY_RS05480 | -
Lysophospholipase L2 (2-acylglycerophosphoethanolamine, n-C14:1) | 2-Acyl-sn-glycero-3-phosphoethanolamine (n-C14:1) + Water => sn-Glycero-3-phosphoethanolamine + proton + tetradecenoate (n-C14:1) | cytosol | 3.1.1.5 | UKY_RS05480 | -
Lysophospholipase L2 (2-acylglycerophosphoethanolamine, n-C16:0) | 2-Acyl-sn-glycero-3-phosphoethanolamine (n-C16:0) + Water => sn-Glycero-3-phosphoethanolamine + proton + Hexadecanoate (n-C16:0) | cytosol | 3.1.1.5 | UKY_RS05480 | -
Lysophospholipase L2 (2-acylglycerophosphoethanolamine, n-C16:1) | 2-Acyl-sn-glycero-3-phosphoethanolamine (n-C16:1) + Water => sn-Glycero-3-phosphoethanolamine + proton + Hexadecenoate (n-C16:1) | cytosol | 3.1.1.5 | UKY_RS05480 | -
Lysophospholipase L2 (2-acylglycerophosphoethanolamine, n-C18:0) | 2-Acyl-sn-glycero-3-phosphoethanolamine (n-C18:0) + Water => sn-Glycero-3-phosphoethanolamine + proton + octadecanoate (n-C18:0) | cytosol | 3.1.1.5 | UKY_RS05480 | -
Lysophospholipase L2 (2-acylglycerophosphoethanolamine, n-C18:1) | 2-Acyl-sn-glycero-3-phosphoethanolamine (n-C18:1) + Water => sn-Glycero-3-phosphoethanolamine + proton + octadecenoate (n-C18:1) | cytosol | 3.1.1.5 | UKY_RS05480 | -
Lysophospholipase L2 (2-acylglycerophosphoglycerol, n-C12:0) | 2-Acyl-sn-glycero-3-phosphoglycerol (n-C12:0) + Water => laurate + Glycerophosphoglycerol + proton | cytosol | 3.1.1.5 | UKY_RS05480 | -
Lysophospholipase L2 (2-acylglycerophosphoglycerol, n-C14:0) | 2-Acyl-sn-glycero-3-phosphoglycerol (n-C14:0) + Water => Glycerophosphoglycerol + proton + tetradecanoate (n-C14:0) | cytosol | 3.1.1.5 | UKY_RS05480 | -
Lysophospholipase L2 (2-acylglycerophosphoglycerol, n-C14:1) | 2-Acyl-sn-glycero-3-phosphoglycerol (n-C14:1) + Water => Glycerophosphoglycerol + proton + tetradecenoate (n-C14:1) | cytosol | 3.1.1.5 | UKY_RS05480 | -
Lysophospholipase L2 (2-acylglycerophosphoglycerol, n-C16:0) | 2-Acyl-sn-glycero-3-phosphoglycerol (n-C16:0) + Water => Glycerophosphoglycerol + proton + Hexadecanoate (n-C16:0) | cytosol | 3.1.1.5 | UKY_RS05480 | -
Lysophospholipase L2 (2-acylglycerophosphoglycerol, n-C16:1) | 2-Acyl-sn-glycero-3-phosphoglycerol (n-C16:1) + Water => Glycerophosphoglycerol + proton + Hexadecenoate (n-C16:1) | cytosol | 3.1.1.5 | UKY_RS05480 | -
Lysophospholipase L2 (2-acylglycerophosphoglycerol, n-C18:0) | 2-Acyl-sn-glycero-3-phosphoglycerol (n-C18:0) + Water => Glycerophosphoglycerol + proton + octadecanoate (n-C18:0) | cytosol | 3.1.1.5 | UKY_RS05480 | -
Lysophospholipase L2 (2-acylglycerophosphoglycerol, n-C18:1) | 2-Acyl-sn-glycero-3-phosphoglycerol (n-C18:1) + Water => Glycerophosphoglycerol + proton + octadecenoate (n-C18:1) | cytosol | 3.1.1.5 | UKY_RS05480 | -

Genes: UKY_RS17645, UKY_RS16785, UKY_RS18355, UKY_RS12365, UKY_RS07580, UKY_RS15625, UKY_RS16025, UKY_RS19015, UKY_RS12520, UKY_RS10265, UKY_RS13020, UKY_RS13865, UKY_RS11160, UKY_RS19150, UKY_RS08810, UKY_RS13870, UKY_RS14705, UKY_RS08285, UKY_RS13755, UKY_RS05480, UKY_RS19175

Subsystem: Glycerophospholipid metabolism